# Glyoxylate and dicarboxylate metabolism - Allobosea sp. F3-2
KEGG pathway bof00630
Organism: Allobosea sp. F3-2 (Prokaryotes > Bacteria > Alphaproteobacteria > Allobosea)
Derived from the reference map by orthology, which does not show that the pathway is active here.
Class: Metabolism > Carbohydrate metabolism

Propanoyl-CoA metabolism, propanoyl-CoA => succinyl-CoA (module M00741, complete in this genome):
1) Propanoyl-CoA => (S)-Methylmalonyl-CoA. ATP + Propanoyl-CoA + HCO3- <=> ADP + Orthophosphate + (S)-Methylmalonyl-CoA (R01859, EC 6.4.1.3). Catalysed by propionyl-CoA carboxylase alpha subunit: FQV39_01405; propionyl-CoA carboxylase beta subunit: FQV39_00160.
2) (S)-Methylmalonyl-CoA => (R)-Methylmalonyl-CoA. (R)-Methylmalonyl-CoA <=> (S)-Methylmalonyl-CoA (R02765, EC 5.1.99.1). Catalysed by methylmalonyl-CoA/ethylmalonyl-CoA epimerase: mce (FQV39_02025).
3) (R)-Methylmalonyl-CoA <=> Succinyl-CoA (R00833, EC 5.4.99.2). Catalysed by methylmalonyl-CoA mutase: FQV39_11080, scpA (FQV39_11090).

Ethylmalonyl pathway (module M00373, partly present):
1) Acetyl-CoA => Acetoacetyl-CoA. 2 Acetyl-CoA <=> CoA + Acetoacetyl-CoA (R00238, EC 2.3.1.9). Catalysed by acetyl-CoA C-acetyltransferase: FQV39_25135, FQV39_12605, FQV39_17350, FQV39_32810.
2) Acetoacetyl-CoA => (R)-3-Hydroxybutanoyl-CoA. (R)-3-Hydroxybutanoyl-CoA + NADP+ <=> Acetoacetyl-CoA + NADPH + H+ (R01977, EC 1.1.1.36). Catalysed by acetoacetyl-CoA reductase: phbB (FQV39_25125).
3) (R)-3-Hydroxybutanoyl-CoA => Crotonoyl-CoA. (R)-3-Hydroxybutanoyl-CoA <=> Crotonoyl-CoA + H2O (R03027, EC 4.2.1.55). Catalysed by 3-hydroxybutyryl-CoA dehydratase: FQV39_12560.
4) Crotonoyl-CoA => (2S)-Ethylmalonyl-CoA. (2S)-Ethylmalonyl-CoA + NADP+ <=> Crotonoyl-CoA + CO2 + NADPH + H+ (R09291, EC 1.3.1.85). Catalysed by crotonyl-CoA carboxylase/reductase: ccrA (FQV39_08895).
5) (2S)-Ethylmalonyl-CoA <=> (2R)-Ethylmalonyl-CoA (R09979, EC 5.1.99.1). Catalysed by methylmalonyl-CoA/ethylmalonyl-CoA epimerase: mce.
6) (2R)-Ethylmalonyl-CoA <=> (2S)-Methylsuccinyl-CoA (R09292, EC 5.4.99.63). Catalysed by ethylmalonyl-CoA mutase: FQV39_17330.
7) (2S)-Methylsuccinyl-CoA => 2-Methylfumaryl-CoA. (2S)-Methylsuccinyl-CoA + Electron-transferring flavoprotein <=> 2-Methylfumaryl-CoA + Reduced electron-transferring flavoprotein (R09293, EC 1.3.8.12). Catalysed by (2S)-methylsuccinyl-CoA dehydrogenase: FQV39_08880.
8) 2-Methylfumaryl-CoA => L-erythro-3-Methylmalyl-CoA. L-erythro-3-Methylmalyl-CoA <=> 2-Methylfumaryl-CoA + H2O (R05076, EC 4.2.1.148). Catalysed by 2-methylfumaryl-CoA hydratase: FQV39_20495.
9) L-erythro-3-Methylmalyl-CoA => Propanoyl-CoA + Glyoxylate. Propanoyl-CoA + Glyoxylate <=> L-erythro-3-Methylmalyl-CoA (R00934, EC 4.1.3.24). Catalysed by malyl-CoA/(S)-citramalyl-CoA lyase: FQV39_02445.
10) Glyoxylate <=> L-Malyl-CoA. L-Malyl-CoA <=> Acetyl-CoA + Glyoxylate (R00473, EC 4.1.3.24). Catalysed by malyl-CoA/(S)-citramalyl-CoA lyase: FQV39_02445.
11) L-Malyl-CoA => (S)-Malate. Reaction R10612. No gene is listed for this step.
12) From the product of step 9: Propanoyl-CoA => (S)-Methylmalonyl-CoA. Reaction R01859 (FQV39_01405, FQV39_00160), as in step 1 of module M00741.
13) (S)-Methylmalonyl-CoA => (R)-Methylmalonyl-CoA. Reaction R02765 (mce), as in step 2 of module M00741.
14) (R)-Methylmalonyl-CoA => Succinyl-CoA. Reaction R00833 (FQV39_11080, scpA), as in step 3 of module M00741.

Glyoxylate cycle (module M00012, partly present):
1) Acetyl-CoA + Oxaloacetate <=> Citrate. Citrate + CoA <=> Acetyl-CoA + H2O + Oxaloacetate (R00351, EC 2.3.3.1). Catalysed by citrate synthase: gltA (FQV39_02355), FQV39_12830, FQV39_12835.
2) Citrate <=> cis-Aconitate. Citrate <=> cis-Aconitate + H2O (R01325, EC 4.2.1.3). Catalysed by aconitate hydratase: acnA (FQV39_29040), acnA (FQV39_20025).
3) cis-Aconitate <=> Isocitrate. Isocitrate <=> cis-Aconitate + H2O (R01900, EC 4.2.1.3). Catalysed by aconitate hydratase: acnA.
4) Isocitrate => Glyoxylate. Reaction R00479. No gene is listed for this step.
5) Acetyl-CoA + Glyoxylate => (S)-Malate. (S)-Malate + CoA <=> Acetyl-CoA + H2O + Glyoxylate (R00472, EC 2.3.3.9). Catalysed by malate synthase: aceB (FQV39_26085). Alternatively: Reaction R00473 (FQV39_02445), as in step 10 of module M00373. Then: L-Malyl-CoA + H2O <=> (S)-Malate + CoA (R10612). No gene is listed for this reaction.
6) (S)-Malate <=> Oxaloacetate. (S)-Malate + NAD+ <=> Oxaloacetate + NADH + H+ (R00342, EC 1.1.1.37). Catalysed by malate dehydrogenase: mdh (FQV39_25425).

Further reactions:
- 2-Phosphoglycolate => Glycolate. 2-Phosphoglycolate + H2O <=> Glycolate + Orthophosphate (R01334, EC 3.1.3.18). Catalysed by phosphoglycolate phosphatase: FQV39_01395, FQV39_09620, FQV39_19055.
- Glycolate + Oxygen <=> Glyoxylate + Hydrogen peroxide (R00475, EC 1.1.3.15). Catalysed by glycolate dehydrogenase FAD-linked subunit: FQV39_11535; glycolate dehydrogenase FAD-binding subunit: glcE (FQV39_11525); glycolate dehydrogenase iron-sulfur subunit: glcF (FQV39_11520).
- Glycine => L-Serine. 5,10-Methylenetetrahydrofolate + Glycine + H2O <=> Tetrahydrofolate + L-Serine (R00945, EC 2.1.2.1). Catalysed by glycine hydroxymethyltransferase: FQV39_22680, FQV39_00610, FQV39_08540.
- Hydroxypyruvate => D-Glycerate. D-Glycerate + NAD+ <=> Hydroxypyruvate + NADH + H+ (R01388, EC 1.1.1.26, 1.1.1.81). Catalysed by glyoxylate reductase: FQV39_14250; glyoxylate/hydroxypyruvate reductase: FQV39_23320, FQV39_19060.
- Hydroxypyruvate => D-Glycerate. D-Glycerate + NADP+ <=> Hydroxypyruvate + NADPH + H+ (R01392, EC 1.1.1.79, 1.1.1.81). Catalysed by glyoxylate/hydroxypyruvate reductase: FQV39_23320, FQV39_19060.
- Glycine => Ammonia. Glycine + Tetrahydrofolate + NAD+ <=> 5,10-Methylenetetrahydrofolate + Ammonia + CO2 + NADH + H+ (R01221, EC 1.4.1.27). Catalysed by glycine cleavage system P protein (glycine dehydrogenase) subunit 1: FQV39_12235; glycine cleavage system P protein (glycine dehydrogenase) subunit 2: FQV39_12230; dihydrolipoyl dehydrogenase: FQV39_25475, lpdA (FQV39_03160), lpdA (FQV39_16000); glycine cleavage system T protein (aminomethyltransferase): gcvT (FQV39_12245); glycine cleavage system H protein: gcvH (FQV39_12240).
- Formate <=> CO2. Formate + NAD+ <=> H+ + CO2 + NADH (R00519, EC 1.17.1.9). Catalysed by formate dehydrogenase major subunit: fdnG (FQV39_09345), FQV39_16050; formate dehydrogenase iron-sulfur subunit: fdxH (FQV39_09350), FQV39_16045; formate dehydrogenase subunit delta: FQV39_16060; formate dehydrogenase subunit gamma: FQV39_09355, FQV39_16040.
- Glycolate <=> Glyoxylate. Glycolate + NADP+ <=> Glyoxylate + NADPH + H+ (R00465, EC 1.1.1.79). Catalysed by glyoxylate/hydroxypyruvate reductase: FQV39_23320, FQV39_19060.
- Glycolate => Glyoxylate. Glycolate + Acceptor <=> Glyoxylate + Reduced acceptor (R00476, EC 1.1.99.14). Catalysed by glycolate dehydrogenase FAD-linked subunit: FQV39_11535; glycolate dehydrogenase FAD-binding subunit: glcE; glycolate dehydrogenase iron-sulfur subunit: glcF.
- Glycolate <=> Glyoxylate. Glycolate + NAD+ <=> Glyoxylate + NADH + H+ (R00717, EC 1.1.1.26). Catalysed by glyoxylate reductase: FQV39_14250.
- L-Glutamate => L-Glutamine. ATP + L-Glutamate + Ammonia <=> ADP + Orthophosphate + L-Glutamine (R00253, EC 6.3.1.2). Catalysed by glutamine synthetase: glnA (FQV39_04020).
- D-Glycerate => 2-Phospho-D-glycerate. D-Glycerate + ATP <=> 2-Phospho-D-glycerate + ADP (R08572, EC 2.7.1.165). Catalysed by glycerate 2-kinase: FQV39_22560.
- Acetate => Acetyl-CoA. ATP + Acetate + CoA <=> AMP + Diphosphate + Acetyl-CoA (R00235, EC 6.2.1.1). Catalysed by acetyl-CoA synthetase: acs (FQV39_29085), acs (FQV39_23710), FQV39_25635, FQV39_17380.
- 4-Hydroxy-2-oxoglutarate <=> Pyruvate + Glyoxylate (R00470, EC 4.1.3.42). Catalysed by 2-dehydro-3-deoxyphosphogluconate aldolase / (4S)-4-hydroxy-2-oxoglutarate aldolase: eda (FQV39_12690).
- N-Formylderivatives => Formate. N-Formyl-L-glutamate + H2O <=> Formate + L-Glutamate (R00525, EC 3.5.1.68). Catalysed by N-formylglutamate deformylase: hutG (FQV39_12815).
- N-Formylderivatives => Formate. 10-Formyltetrahydrofolate + H2O <=> Formate + Tetrahydrofolate (R00944, EC 3.5.1.10). Catalysed by formyltetrahydrofolate deformylase: purU (FQV39_22670), purU (FQV39_16215).
- N-Formylderivatives => Formate. L-Formylkynurenine + H2O <=> Formate + L-Kynurenine (R01959, EC 3.5.1.9). Catalysed by arylformamidase: FQV39_24900, FQV39_11170.
- meso-Tartaric acid <=> 2-Hydroxy-3-oxosuccinate. meso-Tartaric acid + NAD+ <=> 2-Hydroxy-3-oxosuccinate + NADH + H+ (R02545, EC 1.1.1.93). Catalysed by tartrate dehydrogenase/decarboxylase / D-malate dehydrogenase: FQV39_23305, FQV39_11905, FQV39_32410.
- (R,R)-Tartaric acid <=> 2-Hydroxy-3-oxosuccinate. (R,R)-Tartaric acid + NAD+ <=> 2-Hydroxy-3-oxosuccinate + NADH + H+ (R06180, EC 1.1.1.93). Catalysed by tartrate dehydrogenase/decarboxylase / D-malate dehydrogenase: FQV39_23305, FQV39_11905, FQV39_32410.

Modules complete in this genome:
- Propanoyl-CoA metabolism, propanoyl-CoA => succinyl-CoA (M00741)
- Glycine cleavage system (M00621)
